# De Novo Triacylglycerol Biosynthesis TG(20:3(5Z,8Z,11Z)/16:0/20:4(8Z,11Z,14Z,17Z)) (SMP0023035, PW023910)

Organism: Homo sapiens
Category: Metabolite Pathway / Metabolic

## Summary
A triglyceride (TG, triacylglycerol, TAG, or triacylglyceride) is an ester derived from glycerol and three fatty acids. Triglycerides are the main constituents of body fat in humans and other animals, as well as vegetable fat. They are also present in the blood to enable the bidirectional transference of adipose fat and blood glucose from the liver, and are a major component of human skin oils. (Wikipedia) De novo biosynthesis of triglycerides is also known as the phosphatidic acid pathway, and it is mainly associated with the liver and adipose tissue. All membrane-localized enzymes are coloured dark green in the image. First, dihydroxyacetone phosphate (or glycerone phosphate) from glycolysis is used by the cytosolic enzyme glycerol-3-phosphate dehydrogenase [NAD(+)] to synthesize sn-glycerol 3-phosphate. Second, the mitochondrial outer membrane enzyme glycerol-3-phosphate acyltransferase esterifies an acyl-group to the sn-1 position of sn-glycerol 3-phosphate to form 1-acyl-sn-glycerol 3-phosphate (lysophosphatidic acid or LPA). The next three steps are localized to the endoplasmic reticulum membrane. The enzyme 1-acyl-sn-glycerol-3-phosphate acyltransferase converts LPA into phosphatidic acid (1,2-diacyl-sn-glycerol 3-phosphate) by esterifying an acyl-group to the sn-2 position of the glycerol backbone. Next, magnesium-dependent phosphatidate phosphatase catalyzes the conversion of phosphatidic acid into diacylglycerol. Last, the enzyme diacylglycerol O-acyltransferase synthesizes triacylglycerol from diacylglycerol and a fatty acyl-CoA.

## Reactions and transport
1. NADH + Dihydroxyacetone phosphate + Hydrogen Ion => NAD + Glycerol 3-phosphate; enzyme: Glycerol-3-phosphate dehydrogenase [NAD(+)], cytoplasmic (GPD1)
2. Meadoyl-CoA + Glycerol 3-phosphate => Coenzyme A + LPA(20:3(5Z,8Z,11Z)/0:0); enzyme: Glycerol-3-phosphate acyltransferase 1, mitochondrial (GPAM)
3. Palmityl-CoA + LPA(20:3(5Z,8Z,11Z)/0:0) => Coenzyme A + PA(20:3(5Z,8Z,11Z)/16:0); enzyme: 1-acyl-sn-glycerol-3-phosphate acyltransferase alpha (AGPAT1)
4. Water + PA(20:3(5Z,8Z,11Z)/16:0) => DG(20:3(5Z,8Z,11Z)/16:0/0:0) + Phosphate; enzyme: Phosphatidate phosphatase LPIN1 (LPIN1)
5. DG(20:3(5Z,8Z,11Z)/16:0/0:0) + Eicosatetraenoyl-CoA => Coenzyme A + TG(20:3(5Z,8Z,11Z)/16:0/20:4(8Z,11Z,14Z,17Z)); enzyme: Diacylglycerol O-acyltransferase 1 (DGAT1)

## Linked pathways
Glycolysis via Dihydroxyacetone phosphate

## Proteins
Glycerol-3-phosphate acyltransferase 1, mitochondrial (GPAM, Q9HCL2); Glycerol-3-phosphate dehydrogenase [NAD(+)], cytoplasmic (GPD1, P21695); 1-acyl-sn-glycerol-3-phosphate acyltransferase alpha (AGPAT1, Q99943); Diacylglycerol O-acyltransferase 1 (DGAT1, O75907); Phosphatidate phosphatase LPIN1 (LPIN1, Q14693)

## Metabolites
Coenzyme A; DG(20:3(5Z,8Z,11Z)/16:0/0:0); Dihydroxyacetone phosphate; Eicosatetraenoyl-CoA; Glycerol 3-phosphate; Hydrogen Ion; LPA(20:3(5Z,8Z,11Z)/0:0); Meadoyl-CoA; NAD; NADH; PA(20:3(5Z,8Z,11Z)/16:0); Palmityl-CoA; Phosphate; TG(20:3(5Z,8Z,11Z)/16:0/20:4(8Z,11Z,14Z,17Z)); Water

## References
PMID 18238778, PMID 21873652, PMID 16214399, PMID 8944226, PMID 24549054, PMID 7772607, PMID 14702039, PMID 17974005